Sterol biosynthesis in Saccharomyces cerevisiae
Subsystem of Lahtvee2016 - Automatically generated model for S. cerevisiae - etoh40_1 (BioModels MODEL1511100003), a genome-scale metabolic model of Saccharomyces cerevisiae. It holds 30 reactions.

1. Mevalonate kinase (r1139), EC 2.7.1.36
   ATP + (R)-mevalonate → ADP + (R)-5-phosphomevalonate  (cytosol)

2. Phosphomevalonate kinase (r1140), EC 2.7.4.2
   ATP + (R)-5-phosphomevalonate → ADP + (R)-5-diphosphomevalonate  (cytosol)

3. Diphosphomevalonate decarboxylase (r1141), EC 4.1.1.33
   ATP + (R)-5-diphosphomevalonate → ADP + isopentenyl diphosphate + CO2 + phosphate  (cytosol)

4. Dimethylallyltranstransferase (r1143), EC 2.5.1.1
   isopentenyl diphosphate + dimethylallyl diphosphate → geranyl diphosphate + diphosphate  (cytosol)

5. Geranyltranstransferase (r1144), EC 2.5.1.10
   geranyl diphosphate + isopentenyl diphosphate → 2-trans,6-trans-farnesyl diphosphate + diphosphate  (cytosol)

6. Squalene synthetase (ERG9_1_OLD), EC 2.5.1.21
   2 2-trans,6-trans-farnesyl diphosphate → presqualene diphosphate + diphosphate  (cytosol)

7. Squalene synthetase (ERG9_2_OLD), EC 2.5.1.21
   NADPH + presqualene diphosphate → NADP(+) + squalene + diphosphate  (cytosol)

8. 3-hydroxy-3-methylglutaryl-coenzyme A reductase 1 (r1138), EC 1.1.1.34
   2 NADP(+) + coenzyme A + (R)-mevalonate ⇌ 2 NADPH + (S)-3-hydroxy-3-methylglutaryl-CoA  (cytosol)

9. Hydroxymethylglutaryl-CoA synthase (r1137), EC 2.3.3.10
   coenzyme A + (S)-3-hydroxy-3-methylglutaryl-CoA ⇌ acetyl-CoA + acetoacetyl-CoA + H2O  (cytosol)

10. Squalene monooxygenase (ERG1_OLD), EC 1.14.13.132
   NADPH + squalene + O2 → NADP(+) + (S)-2,3-epoxysqualene + H2O  (cytosol)

11. Lanosterol synthase (r1128), EC 5.4.99.7
   (S)-2,3-epoxysqualene → lanosterol  (cytosol)

12. Cytochrome P450 51 (r1133), EC 1.14.13.70
   3 NADPH + lanosterol + 3 O2 → 3 NADP(+) + 4,4-dimethylcholesta-8,14,24-trienol + formate + 4 H2O  (cytosol)

13. C-14 sterol reductase (ERG24_OLD), EC 1.3.1.70
   NADPH + 4,4-dimethylcholesta-8,14,24-trienol → NADP(+) + 4,4-dimethylzymosterol  (cytosol)

14. C-4 methylsterol oxidase (ERG25_1_OLD), EC 1.14.13.72
   4,4-dimethylzymosterol + 3 O2 → intermediate methylzymosterol I  (cytosol)

15. Sterol-4-alpha-carboxylate 3-dehydrogenase, decarboxylating (ERG26_1_OLD), EC 1.1.1.170
   intermediate methylzymosterol I → CO2 + intermediate methylzymosterol II  (cytosol)

16. 3-keto-steroid reductase (ERG27_1_OLD), EC 1.1.1.270
   NADPH + intermediate methylzymosterol II → NADP(+) + 4alpha-methylzymosterol  (cytosol)

17. C-4 methylsterol oxidase (ERG25_2_OLD), EC 1.14.13.72
   4alpha-methylzymosterol + 3 O2 → intermediate zymosterol I  (cytosol)

18. Sterol-4-alpha-carboxylate 3-dehydrogenase, decarboxylating (ERG26_2_OLD), EC 1.1.1.170
   intermediate zymosterol I → CO2 + intermediate zymosterol II  (cytosol)

19. 3-keto-steroid reductase (ERG27_2_OLD), EC 1.1.1.270
   NADPH + intermediate zymosterol II → NADP(+) + zymosterol  (cytosol)

20. Sterol 24-C-methyltransferase (r1129), EC 2.1.1.41
   S-adenosyl-L-methionine + zymosterol → S-adenosyl-L-homocysteine + fecosterol  (cytosol)

21. C-8 sterol isomerase (ERG2_OLD), EC 5.-.-.-
   fecosterol → episterol  (cytosol)

22. C-5 sterol desaturase (r1130), EC 1.3.3.-
   NADPH + episterol + O2 → NADP(+) + 2 H2O + 5,7,24(28)-ergostatrienol  (cytosol)

23. Cytochrome P450 61 (ERG5_OLD), EC 1.14.14.-
   NADPH + 5,7,24(28)-ergostatrienol → NADP(+) + ergosta-5,7,22,24(28)-tetraen-3beta-ol  (cytosol)

24. Delta(24(24(1)))-sterol reductase (ERG4_OLD), EC 1.3.1.71
   NADPH + ergosta-5,7,22,24(28)-tetraen-3beta-ol → NADP(+) + ergosterol  (cytosol)

25. Sterol O-acyltransferase (ARE1_OLD), EC 2.3.1.26
   ergosterol + acyl CoAs → coenzyme A + ergosterol-ester  (cytosol)

26. Sterol esterase (YEH1_OLD), EC 3.1.1.13
   H2O + ergosterol-ester → ergosterol + acyl acids  (cytosol)

27. Isopentenyl-diphosphate Delta-isomerase (r1142), EC 5.3.3.2
   isopentenyl diphosphate ⇌ dimethylallyl diphosphate  (cytosol)

28. Mevalonate kinase (ERG12_2_OLD), EC 2.7.1.36
   (R)-mevalonate + CTP → (R)-5-phosphomevalonate + CDP  (cytosol)

29. Mevalonate kinase (ERG12_3_OLD), EC 2.7.1.36
   GTP + (R)-mevalonate → GDP + (R)-5-phosphomevalonate  (cytosol)

30. Mevalonate kinase (ERG12_4_OLD), EC 2.7.1.36
   (R)-mevalonate + UTP → (R)-5-phosphomevalonate + UDP  (cytosol)